Frondihabitans sp. Leaf304 (dtriadis/ModelSEEDpy), a genome-scale metabolic model of Frondihabitans sp. Leaf304: subsystems with one or two reactions
The model file names no subsystems; reactions are grouped by the subsystem or pathway that their identifiers have in BiGG, VMH, KEGG or MetaCyc, so a group may be only a fragment of its pathway.

Biosynthesis of siderophore group nonribosomal peptides
- H2O + Isochorismate → Pyruvate + 2,3-Dihydroxy-2,3-dihydrobenzoate in the cytosol. Isochorismate pyruvate-hydrolase (EC 3.3.2.1), encoded by ASF54_RS04205.

(aminomethyl)phosphonate degradation
- H2O + PPi → 2 Phosphate + H+ in the cytosol. diphosphate phosphohydrolase (EC 3.6.1.1), encoded by ASF54_RS08345 or ASF54_RS14140.

Taurine and hypotaurine metabolism
- ATP + Acetate ⇌ ADP + Acetylphosphate in the cytosol. ATP:acetate phosphotransferase (EC 2.7.2.1, 2.7.2.15), encoded by ASF54_RS05385.
- Phosphate + Acetyl-CoA ⇌ CoA + Acetylphosphate in the cytosol. acetyl-CoA:phosphate acetyltransferase (EC 2.3.1.8), encoded by ASF54_RS05390.

sporopollenin precursors biosynthesis
- H2O + Lauroyl-CoA → CoA + H+ + ddca in the cytosol. lauroyl-CoA hydrolase (EC 3.1.2.2), encoded by ASF54_RS11190.

Cyanoamino acid metabolism
- L-Glutamate + L-3-Cyanoalanine ⇌ H2O + gamma-Glutamyl-beta-cyanoalanine in the cytosol. (5-Glutamyl)-peptide:amino-acid 5-glutamyltransferase (EC 2.3.2.2), encoded by ASF54_RS06975.

ketogluconate metabolism
- NADP + 2-Dehydro-D-gluconate ⇌ NADPH + H+ + 2,5-diketo-D-gluconate in the cytosol. 2-dehydro-D-gluconate:NADP+ 2-oxidoreductase (EC 1.1.1.274), encoded by ASF54_RS10620.

L-lysine biosynthesis I
- Pyruvate + L-Aspartate4-semialdehyde → 2 H2O + H+ + Dihydrodipicolinate in the cytosol. L-Aspartate-4-semialdehyde hydro-lyase (adding pyruvate and cyclizing) (EC 4.2.1.52), encoded by ASF54_RS10530.

glycerol degradation I
- Glycerol [cytosol] ⇌ Glycerol [extracellular]. glycerol transport in/out via diffusion reversible, encoded by ASF54_RS00755.

Carbon fixation in photosynthetic organisms
- Sedoheptulose 1,7-bisphosphate ⇌ Glycerone-phosphate + D-Erythrose4-phosphate in the cytosol. Sedoheptulose 1,7-bisphosphate D-glyceraldehyde-3-phosphate-lyase (EC 4.1.2.-, 4.1.2.13), encoded by ASF54_RS12050.
- D-fructose-6-phosphate + Glyceraldehyde3-phosphate ⇌ D-Xylulose5-phosphate + D-Erythrose4-phosphate in the cytosol. D-Fructose 6-phosphate:D-glyceraldehyde-3-phosphate glycolaldehyde transferase (EC 2.2.1.1), encoded by ASF54_RS01185.

Aminobenzoate degradation
- H2O + Benzamide → NH3 + Benzoate in the cytosol. Acylamide aminohydrolase (EC 3.5.1.4), encoded by ASF54_RS07180 or ASF54_RS07195.
- H2O + 4-Nitrophenyl phosphate → Phosphate + PNP in the cytosol. 4-Nitrophenyl phosphate phosphohydrolase (EC 3.1.3.1, 3.1.3.2, 3.1.3.41), encoded by ASF54_RS02835 or ASF54_RS00010.

beta-Alanine metabolism
- L-Alanine + 3-Oxopropanoate ⇌ Pyruvate + beta-Alanine in the cytosol. L-Alanine:3-oxopropanoate aminotransferase (EC 2.6.1.18), encoded by ASF54_RS06995.
- NADH + 2 H+ + beta-Alanine ⇌ H2O + NAD + 3-Aminopropanal in the cytosol. 3-aminopropanal:NAD+ oxidoreductase (EC 1.2.1.-, 1.2.1.19, 1.2.1.3), encoded by ASF54_RS02530 or ASF54_RS07010.

1,3-propanediol biosynthesis (engineered)
- D-Glucose [extracellular] + H+ [extracellular] → D-Glucose [cytosol] + H+ [cytosol]. D-glucose transport in via proton symport, encoded by ASF54_RS03245.

Carbon fixation pathways in prokaryotes
- NADPH + Acrylyl-CoA ⇌ NADP + Propionyl-CoA in the cytosol. propanoyl-CoA:NADP+ 2-oxidoreductase (EC 1.3.1.-, 1.3.1.84), encoded by ASF54_RS14050.
- FAD + Succinate + H+ → Fumarate + FADH2 in the cytosol. Succinate:(acceptor) oxidoreductase (EC 1.3.99.1), encoded by ASF54_RS05090 and ASF54_RS05085.

Lipoic acid metabolism
- ATP + Lipoate → PPi + Lipoyl-AMP in the cytosol. ATP:lipoate adenylyltransferase (EC 2.7.7.63), encoded by ASF54_RS08605.
- ATP + (R)-Lipoic acid → PPi + Lipoyl-AMP in the cytosol. ATP:lipoate adenylyltransferase (EC 2.7.7.63), encoded by ASF54_RS08605.

Sulfur metabolism
- HCN + H2S2O3 ⇌ H+ + Sulfite + Thiocyanate in the cytosol. thiosulfate:cyanide sulfurtranserase (EC 2.8.1.1), encoded by ASF54_RS01775.
- 3-phosphoadenylylsulfate + trdrd → Adenosine 3-5-bisphosphate + H+ + Sulfite + trdox in the cytosol. adenosine 3',5'-bisphosphate,sulfite:oxidized-thioredoxin oxidoreductase (3'-phosphoadenosine-5'-phosphosulfate -forming) (EC 1.8.4.8), encoded by ASF54_RS13160 or ASF54_RS13665.

TCA cycle VII (acetate-producers)
- L-Malate + Ubiquinone-8 → Oxaloacetate + Ubiquinol-8 in the cytosol. FAD-dependent malate dehydrogenase (EC 1.1.5.4, 1.1.99.16), encoded by ASF54_RS05345.

Butirosin and neomycin biosynthesis
- NADPH + FMN + 2 H+ → NADP + FMNH2 in the cytosol. FMNH2:NADP+ oxidoreductase (EC 1.5.1.-, 1.5.1.29, 1.5.1.38), encoded by ASF54_RS09505.

Nitrogen metabolism
- H+ + H2CO3 ⇌ H2O + CO2 in the cytosol. carbonate hydro-lyase (carbon-dioxide-forming) (EC 4.2.1.1), encoded by ASF54_RS12080.
- 2 H+ + Carbamate → CO2 + NH3 in the cytosol. carbamate hydro-lyase (EC 3.5.1.110, 4.2.1.104), no gene assigned.

Chloroalkane and chloroalkene degradation
- H2O + NAD + Formaldehyde ⇌ NADH + Formate + 2 H+ in the cytosol. Formaldehyde:NAD+ oxidoreductase (EC 1.2.1.46), encoded by ASF54_RS13300.

Tyrosine metabolism
- H2O + O2 + Tyramine → NH3 + H2O2 + 4-Hydroxyphenylacetaldehyde in the cytosol. Tyramine:oxygen oxidoreductase(deaminating)(flavin-containing) (EC 1.4.3.21, 1.4.3.4, 1.4.3.6), encoded by ASF54_RS00095.
- H+ + Fumarate + Acetoacetate ⇌ H2O + Fumarylacetoacetate in the cytosol. 4-fumarylacetoacetate fumarylhydrolase (EC 3.7.1.2), encoded by ASF54_RS06430 or ASF54_RS15965.

glycerol degradation V
- Phosphoenolpyruvate + Glycerone ⇌ Pyruvate + Glycerone-phosphate in the cytosol. Phosphoenolpyruvate:glycerone phosphotransferase (EC 2.7.1.121), encoded by ASF54_RS00760 and ASF54_RS00770 and ASF54_RS00770 and ASF54_RS05140 and ASF54_RS00765.

heterolactic fermentation
- NAD + 6-Phospho-D-gluconate → NADH + CO2 + D-Ribulose5-phosphate in the cytosol. rxn11040 (EC 1.1.1.343, 1.1.1.44), encoded by ASF54_RS12230 or ASF54_RS13735.

D-Alanine metabolism
- L-Alanine ⇌ D-Alanine in the cytosol. alanine racemase (EC 5.1.1.1), encoded by ASF54_RS15360 or ASF54_RS15365.
- ATP + 2 D-Alanine → ADP + Phosphate + H+ + Ala-Ala in the cytosol. D-AlanineD-Alanine ligase (ADP-forming) (EC 6.3.2.4), encoded by ASF54_RS03530 or ASF54_RS13675.

Butanoate metabolism
- ATP + CoA + Acetoacetate → PPi + AMP + H+ + Acetoacetyl-CoA in the cytosol. Acetoacetate:CoA ligase (AMP-forming) (EC 6.2.1.16), encoded by ASF54_RS00330 or ASF54_RS03395 or ASF54_RS11370 or ASF54_RS11385 or ASF54_RS12560.

aerobic respiration I (cytochrome c)
- NADH + H+ + Ubiquinone-8 → NAD + Ubiquinol-8 in the cytosol. dihydronicotinamide adenine dinucleotide-coenzyme Q reductase (EC 1.6.5.2, 1.6.5.3, 1.6.5.9), encoded by ASF54_RS00935 or ASF54_RS07105 or ASF54_RS12170 or ASF54_RS09410 or ASF54_RS05935.
- Succinate + Ubiquinone-8 → Fumarate + Ubiquinol-8 in the cytosol. fumarate reductase complex (i.e. FRD, involved in anaerobic respiration, repressed in aerobic respiration) (EC 1.3.5.1, 1.3.99.1), encoded by ASF54_RS05090 and ASF54_RS05085 and ASF54_RS05095 and ASF54_RS05100.

Biosynthesis of unsaturated fatty acids
- H2O + strcoa → CoA + H+ + ocdca in the cytosol. Stearoyl-CoA hydrolase (EC 3.1.2.2), encoded by ASF54_RS11190.

ophiobolin F biosynthesis
- Isopentenyldiphosphate + Geranylgeranyl diphosphate → PPi + H+ + pendp in the cytosol. geranylgeranyl-diphosphate:isopentenyl-diphosphate transtransferase (EC 2.5.1.81), encoded by ASF54_RS05660.

pyruvate fermentation to hexanol (engineered)
- NADH + H+ + (2E)-Hexenoyl-CoA → NAD + Hexanoyl-CoA in the cytosol. trans-2-hexenoyl-CoA  reductase (NAD+) (EC 1.3.1.44), encoded by ASF54_RS00985.

Thiamine metabolism
- Pyruvate + H+ + Glyceraldehyde3-phosphate → CO2 + 1-deoxy-D-xylulose5-phosphate in the cytosol. 1-Deoxy-D-xylulose-5-phosphate pyruvate-lyase (carboxylating) (EC 2.2.1.7), encoded by ASF54_RS01810.
- ATP + H+ + Thiamine phosphate → ADP + TPP in the cytosol. ATP:thiamin-phosphate phosphotransferase (EC 2.7.4.16), encoded by ASF54_RS03520.

pyruvate to cytochrome bo oxidase electron transfer
- H2O + Pyruvate + Ubiquinone-8 → CO2 + Acetate + Ubiquinol-8 in the cytosol. pyruvic (cytochrome b1) dehydrogenase (EC 1.2.2.2, 1.2.5.1), encoded by ASF54_RS10745.

long-chain fatty acid activation
- ATP + CoA + ocdca → PPi + AMP + H+ + strcoa in the cytosol. acyl-coenzyme A ligase (EC 6.2.1.3), encoded by ASF54_RS00330 or ASF54_RS03395 or ASF54_RS11370 or ASF54_RS11385 or ASF54_RS12560.
- ATP + CoA + Myristic acid → PPi + AMP + H+ + Myristoyl-CoA in the cytosol. acyl-coenzyme A ligase (EC 6.2.1.3), encoded by ASF54_RS00330 or ASF54_RS03395 or ASF54_RS11370 or ASF54_RS11385 or ASF54_RS12560.

Caprolactam degradation
- H2O + 2-Oxepanone ⇌ H+ + 6-Hydroxyhexanoate in the cytosol. epsilon-Caprolactone lactonohydrolase (EC 3.1.1.-, 3.1.1.17), encoded by ASF54_RS10810.

Styrene degradation
- H2O + Acrylamide → NH3 + Acrylate in the cytosol. AMID5 (EC 3.5.1.4), encoded by ASF54_RS07180 or ASF54_RS07195.

trehalose biosynthesis I
- UDP-glucose + D-glucose-6-phosphate ⇌ UDP + Trehalose 6-phosphate in the cytosol. UDPglucose:D-glucose-6-phosphate 1-alpha-D-glucosyltransferase (EC 2.4.1.15), encoded by ASF54_RS03650.

Flavonoid biosynthesis
- 3 H+ + 3 Malonyl-CoA + 4-Coumaroyl-CoA → 4 CoA + 3 CO2 + Isosalipurpol in the cytosol. Malonyl-CoA:4-Coumaroyl-CoA malonyltransferase(cyclizing) (EC 2.3.1.74), encoded by ASF54_RS05595.

superpathway of histidine, purine, and pyrimidine biosynthesis
- S-Dihydroorotate + Ubiquinone-8 → Orotate + Ubiquinol-8 in the cytosol. (S)-dihydroorotate:quinone oxidoreductase (EC 1.3.3.1, 1.3.5.2), encoded by ASF54_RS00690.

Lipopolysaccharide biosynthesis
- UDP-N-acetylglucosamine + H+ + HMA → UDP-3-O-(beta-hydroxymyristoyl)-N-acetylglucosamine + ACP in the cytosol. (R)-3-Hydroxytetradecanoly-[acyl-carrier-protein]:UDP-N-acetyl-glucosamine 3-O-(3-hydroxytetradecanoyl)transferase (EC 2.3.1.129), encoded by ASF54_RS02050.

9-decynoate biosynthesis
- ATP + Decanoate + ACP → PPi + AMP + H+ + Decanoyl-ACP in the cytosol. acyl-[acyl-carrier-protein] synthetase  (n-C10:0) (EC 6.2.1.20), encoded by ASF54_RS02050.

sedoheptulose bisphosphate bypass
- ATP + Sedoheptulose7-phosphate → ADP + H+ + Sedoheptulose 1,7-bisphosphate in the cytosol. ATP:Sedoheptulose 7-phosphate 1-phosphotransferase (EC 2.7.1.11), encoded by ASF54_RS14055.

pentose phosphate pathway (oxidative branch) I
- NADP + D-glucose-6-phosphate → NADPH + H+ + 6-phospho-D-glucono-1-5-lactone in the cytosol. D-glucose-6-phosphate:NADP+ 1-oxidoreductase (EC 1.1.1.363, 1.1.1.49), encoded by ASF54_RS01200 or ASF54_RS02500 or ASF54_RS05915.

cytidylyl molybdenum cofactor biosynthesis
- CTP + Mo-molybdopterin ⇌ PPi + MCD in the cytosol. molybdenum cofactor cytidylyltransferase (EC 2.7.7.76), encoded by ASF54_RS10050.

pyruvate fermentation to acetate and lactate I
- NAD + CoA + Pyruvate ⇌ NADH + CO2 + Acetyl-CoA in the cytosol. pyruvate:NAD+ 2-oxidoreductase (CoA-acetylating) (EC 1.2.1.-, 1.2.1.M10, 1.2.4.1), encoded by ASF54_RS01905 and ASF54_RS02030 and ASF54_RS01910.

S-methyl-5'-thioadenosine degradation III
- H2O + H+ + 5-Methylthioadenosine ⇌ NH3 + 5'-Deoxy-5'-methylthioinosine in the cytosol. S-methyl-5'-thioadenosine amidohydrolase (EC 3.5.4.31), encoded by ASF54_RS04545.

ATP biosynthesis
- ADP [cytosol] + Phosphate [cytosol] + 4 H+ [extracellular] ⇌ H2O [cytosol] + ATP [cytosol] + 3 H+ [cytosol]. F(1)-ATPase (EC 3.6.3.14, 7.1.2.2), encoded by ASF54_RS02765 and ASF54_RS02780 and ASF54_RS02750 and ASF54_RS02775 and ASF54_RS02745 and ASF54_RS02770 and ASF54_RS02755 and ASF54_RS02760.

methylerythritol phosphate pathway I
- H2O + 1-Hydroxy-2-methyl-2-butenyl 4-diphosphate + Oxidized-flavodoxins ⇌ 2 H+ + 2-C-methyl-D-erythritol2-4-cyclodiphosphate + Reduced-flavodoxins in the cytosol. [c0] (EC 1.17.7.3), encoded by ASF54_RS02660.

cyanophycin metabolism
- H2O + [L-4-(L-arginin-2-N-yl)aspartic acid]n ⇌ (2S)-2-{[(3S)-3-azaniumyl-3-carboxylatopropanoyl]amino}-5-{[azaniumyl(imino)methyl]amino}pentanoate in the cytosol. [c0] (EC 3.4.15.6), encoded by ASF54_RS02980.

glucosylglycerate biosynthesis I
- H2O + (2R)-2-(alpha-D-Glucopyranosyloxy)-3-(phosphonooxy)propanoate → Phosphate + (2R)-2-(alpha-D-glucopyranosyloxy)-3-hydroxypropanoate in the cytosol. alpha-D-glucosyl-3-phospho-D-glycerate phosphohydrolase (EC 3.1.3.85), encoded by ASF54_RS13005.

Entner-Doudoroff pathway III (semi-phosphorylative)
- H2O + NAD + Glyceraldehyde3-phosphate → NADH + 2 H+ + 3-Phosphoglycerate in the cytosol. RXN-3443 (EC 1.2.1.3), encoded by ASF54_RS02530 or ASF54_RS07010.

thioredoxin pathway
- NADP + Red-Thioredoxin ⇌ NADPH + H+ + Ox-Thioredoxin in the cytosol. NADPH-thioredoxin reductase (EC 1.8.1.9), encoded by ASF54_RS00180 or ASF54_RS04410 or ASF54_RS13380 or ASF54_RS13660.

aminopropanol phosphate biosynthesis II
- H+ + L-2-Amino-acetoacetate → CO2 + Aminoacetone in the cytosol. L-2-amino-3-oxobutanoate decarboxylation (spontaneous), no gene assigned.

L-lysine degradation VII
- H2O2 + 2-Oxo-6-aminocaproate → H2O + CO2 + 5-Aminopentanoate in the cytosol. RXN-8243, no gene assigned.

poly(ribitol phosphate) wall teichoic acid biosynthesis I (B. subtilis)
- Undecaprenyl diphospho N-acetyl-glucosamine + UDP-N-acetyl-D-mannosamine → UDP + N-Acetyl-beta-D-mannosaminyl-1,4-N-acetyl-D- glucosaminyldiphosphoundecaprenol in the cytosol. UDP-N-acetyl-D-mannosamine:N-acetyl-beta-D-glucosaminyldiphosphoundecaprenol beta-1,4-N-acetylmannosaminyltransferase (EC 2.4.1.187), no gene assigned.

adenosylcobalamin biosynthesis II (aerobic)
- S-Adenosyl-L-methionine + UroporphyrinogenIII → Precorrin 1 + S-Adenosyl-homocysteine + H+ in the cytosol. S-adenosyl-L-methionine:uroporphyrinogen-III C-methyltransferase (EC 2.1.1.107), no gene assigned.
- S-Adenosyl-L-methionine + Precorrin 1 → S-Adenosyl-homocysteine + Precorrin 2 in the cytosol. S-adenosyl-L-methionine:precorrin-1 C-methyltransferase (EC 2.1.1.107), no gene assigned.

enterobacterial common antigen biosynthesis
- UDP-N-acetylglucosamine + Undecaprenylphosphate → UMP + Undecaprenyl diphospho N-acetyl-glucosamine in the cytosol. UDP-N-acetyl-D-glucosamine:undecaprenyl-phosphate N-acetyl-D-glucosamine phosphotransferase (EC 2.7.8.33), no gene assigned.